Cardiolipin Biosynthesis CL(18:2(9Z,12Z)/18:0/22:5(4Z,7Z,10Z,13Z,16Z)/20:4(5Z,8Z,11Z,14Z)) (SMP0295110, PW300752)

Organism: Mus musculus
Category: Metabolite Pathway / Metabolic
Propagated by homology from PW219044

Description:
Cardiolipin (CL) is an important component of the inner mitochondrial membrane where it constitutes about 20% of the total lipid composition. It is essential for the optimal function of numerous enzymes that are involved in mitochondrial energy metabolism (Wikipedia). Cardiolipin biosynthesis occurs mainly in the mitochondria, but there also exists an alternative synthesis route for CDP-diacylglycerol that takes place in the endoplasmic reticulum. This second route may supplement this pathway. All membrane-localized enzymes are coloured dark green in the image. First, dihydroxyacetone phosphate (or glycerone phosphate) from glycolysis is used by the cytosolic enzyme glycerol-3-phosphate dehydrogenase [NAD(+)] to synthesize sn-glycerol 3-phosphate. Second, the mitochondrial outer membrane enzyme glycerol-3-phosphate acyltransferase esterifies an acyl-group to the sn-1 position of sn-glycerol 3-phosphate to form 1-acyl-sn-glycerol 3-phosphate (lysophosphatidic acid or LPA). Third, the enzyme 1-acyl-sn-glycerol-3-phosphate acyltransferase converts LPA into phosphatidic acid (PA or 1,2-diacyl-sn-glycerol 3-phosphate) by esterifying an acyl-group to the sn-2 position of the glycerol backbone. PA is then transferred to the inner mitochondrial membrane to continue cardiolipin synthesis. Fourth, magnesium-dependent phosphatidate cytidylyltransferase catalyzes the conversion of PA into CDP-diacylglycerol. Fifth, CDP-diacylglycerol--glycerol-3-phosphate 3-phosphatidyltransferase synthesizes phosphatidylglycerophosphate (PGP). Sixth, phosphatidylglycerophosphatase and protein-tyrosine phosphatase dephosphorylates PGP to form phosphatidylglycerol (PG). Last, cardiolipin synthase catalyzes the synthesis of cardiolipin by transferring a phosphatidyl group from a second CDP-diacylglycerol to PG. It requires a divalent metal cation cofactor.

Reactions among these elements:
1. Dihydroxyacetone phosphate + NADH => Glycerol 3-phosphate + NAD; catalysed by Glycerol-3-phosphate dehydrogenase [NAD(+)], cytoplasmic (Gpd1)
2. Linoleoyl-CoA + Glycerol 3-phosphate => Coenzyme A + LysoPA(18:2(9Z,12Z)/0:0); catalysed by Glycerol-3-phosphate acyltransferase (Gpam), glycerol-3-phosphate acyltransferase
3. LysoPA(18:2(9Z,12Z)/0:0) + Stearoyl-CoA => PA(18:2(9Z,12Z)/18:0) + Coenzyme A; catalysed by 1-Acyl-sn-glycerol-3-phosphate acyltransferase epsilon (Agpat5)
4. Cytidine triphosphate + PA(18:2(9Z,12Z)/18:0) => Pyrophosphate + CDP-DG(18:2(9Z,12Z)/18:0); catalysed by Phosphatidate cytidylyltransferase 2 (Cds2)
5. CDP-DG(18:2(9Z,12Z)/18:0) + Glycerol 3-phosphate => PGP(18:2(9Z,12Z)/18:0) + Cytidine monophosphate; catalysed by CDP-diacylglycerol--glycerol-3-phosphate 3-phosphatidyltransferase, mitochondrial (Pgs1)

Proteins:
Glycerol-3-phosphate dehydrogenase [NAD(+)], cytoplasmic (Gpd1, P13707); Glycerol-3-phosphate dehydrogenase [NAD(+)], cytoplasmic (Gpd1, Q5DTS5); 1-Acyl-sn-glycerol-3-phosphate acyltransferase epsilon (Agpat5, Q9D1E8); 1-acyl-sn-glycerol-3-phosphate acyltransferase epsilon (Agpat5, Q8CGN6); Phosphatidate cytidylyltransferase 2 (Cds2, Q99L43); Phosphatidate cytidylyltransferase 2 (Cds2, Q6NSU1); CDP-diacylglycerol--glycerol-3-phosphate 3-phosphatidyltransferase, mitochondrial (Pgs1, Q8BHF7); CDP-diacylglycerol--glycerol-3-phosphate 3-phosphatidyltransferase, mitochondrial (Pgs1, Q8R4R7); Phosphatidylglycerophosphatase and protein-tyrosine phosphatase 1 (Ptpmt1, Q66GT5); Phosphatidylglycerophosphatase and protein-tyrosine phosphatase 1 (Ptpmt1, Q9D622); Glycerol-3-phosphate acyltransferase; Cardiolipin synthase

Genes in the diagram:
Gpam, Crls1

Metabolites:
CDP-DG(18:2(9Z,12Z)/18:0); CDP-DG(22:5(4Z,7Z,10Z,13Z,16Z)/20:4(5Z,8Z,11Z,14Z)); Coenzyme A; Cytidine monophosphate; Cytidine triphosphate; Dihydroxyacetone phosphate; Glycerol 3-phosphate; Hydrogen Ion; Linoleoyl-CoA; LysoPA(18:2(9Z,12Z)/0:0); NAD; NADH; PA(18:2(9Z,12Z)/18:0); PG(16:0/16:0); PGP(18:2(9Z,12Z)/18:0); Phosphate; Pyrophosphate; Stearoyl-CoA; Water

References:
PMID 3027100, PMID 3755721, PMID 3015943, PMID 1721057, PMID 16682971, PMID 16141072